A KEGG organism pathway
Organism: Streptococcus pneumoniae Taiwan19F-14 (serotype 19F) (Prokaryotes > Bacteria > Bacilli > Streptococcus)
Projected from a reference pathway through KEGG orthologs, so not all of it need apply to this organism.

[Reactions]
* L-Aspartate => L-Asparagine. ATP + L-Aspartate + Ammonia <=> AMP + Diphosphate + L-Asparagine (R00483, EC 6.3.1.1). Catalysed by aspartate--ammonia ligase: asnA (SPT_1950).
* L-Asparagine => L-Aspartate. L-Asparagine + H2O <=> L-Aspartate + Ammonia (R00485, EC 3.5.1.1). Catalysed by L-asparaginase: SPT_1978.
* Glycine <=> L-Serine. 5,10-Methylenetetrahydrofolate + Glycine + H2O <=> Tetrahydrofolate + L-Serine (R00945, EC 2.1.2.1). Catalysed by glycine hydroxymethyltransferase: glyA (SPT_1076).

This pathway is Cyanoamino acid metabolism - Streptococcus pneumoniae Taiwan19F-14 (serotype 19F).
KEGG pathway snt00460
Class: Metabolism > Metabolism of other amino acids
